Model Exported from COBRA Toolbox (emilpaulitz/PCM): starch degradation
Organism: an organism or community that the file does not name
6 reactions and 10 genes.

1. amylase (bAMY1_h), EC 3.2.1.1, 3.2.1.2
   H2O, water + Starch, X+5 glucose units -> Maltose + Starch, X+3 glucose units  (chloroplast)
   Genes: (At1g69830 and At2g32290) or (At1g69830 and At3g23920) or (At1g69830 and At4g00490) or (At1g69830 and At4g15210) or (At1g69830 and At4g17090) or (At1g69830 and At5g18670)

2. disproportionating enzyme (DPE12_h), EC 2.4.1.25
   Maltose + Starch, X+1 glucose units -> Glucose + Starch, X+2 glucose units  (chloroplast)
   Genes: LOC101250983

3. disproportionating enzyme (DPE13_h), EC 2.4.1.25
   Maltose + Starch, X+2 glucose units -> Glucose + Starch, X+3 glucose units  (chloroplast)
   Genes: LOC101250983

4. amylase (bAMY2_h), EC 3.2.1.1, 3.2.1.2
   H2O, water + Starch, X+3 glucose units -> Maltose + Starch, X+1 glucose units  (chloroplast)
   Genes: (At1g69830 and At2g32290) or (At1g69830 and At3g23920) or (At1g69830 and At4g00490) or (At1g69830 and At4g15210) or (At1g69830 and At4g17090) or (At1g69830 and At5g18670)

5. disproportionating enzyme (DPE11_h), EC 2.4.1.25
   2 Starch, X+3 glucose units -> Glucose + Starch, X+5 glucose units  (chloroplast)
   Genes: LOC101250983

6. (starch) phosphorylase (StP1_h), EC 3.2.1.1, 2.4.1.1
   Orthophosphate + Starch, X+2 glucose units -> Glucose 1-phosphate + Starch, X+1 glucose units  (chloroplast)
   Genes: At1g69830 and (lcl_NC_015446.3_prot_XP_004246972.1_1064 or lcl_NC_015446.3_prot_XP_025888885.1_1063)